STEROID METABOLISM in an organism or community that the file does not name
Subsystem of AUG25_reduced_model_CF_WT_P6_Bio141 (LewisLabUCSD/iCHO3K), a genome-scale metabolic model of an organism or community that the file does not name. It holds 7 reactions and 14 genes.

- h2o + 3alpha,7alpha,12alpha-trihydroxy-5beta-cholest-24-enoyl coenzyme a → (24r,25r)-3alpha,7alpha,12alpha,24-tetrahydroxy-5beta-cholestan-26-oyl coenzyme a in the mitochondrion. 3Alpha, 7Alpha, 12Alpha-Trihydroxy-5Beta-Cholest-24-Enoyl Coenzyme A Hydratase, encoded by Hsd17b4.
- NAD+ + (24r,25r)-3alpha,7alpha,12alpha,24-tetrahydroxy-5beta-cholestan-26-oyl coenzyme a ⇌ H+ + NADH + 3a,7a,12a-trihydroxy-5b-24-oxocholestanoyl coenzyme a in the mitochondrion. 3-Hydroxyacyl Coenzyme A Dehydrogenase, encoded by Hsd17b10 or Hadha or Hadh.
- H+ + NADPH + estrone cytosol ⇌ NADP+ + estradiol c in the cytosol. testicular 17-beta-hydroxysteroid dehydrogenase (EC 1.1.1.51, 1.1.1.62), encoded by Hsd17b1 or Hsd17b8.
- H+ + o2 + NADPH + estradiol c ⇌ h2o + NADP+ + estriol c in the cytosol. GapFill-R03089, encoded by LOC100751269.
- H+ + NADPH + estrone cytosol → NADP+ + estradiol c in the endoplasmic reticulum. 17Beta-Estradiol 17-Dehydrogenase (EC 1.1.1.51, 1.1.1.62), encoded by LOC100762147 or Hsd17b2 or Hsd17b1 or Hsd17b7 or Hsd17b12 or Hsd17b11 or Hsd17b8.
- H+ + NADH + estrone cytosol → NAD+ + estradiol c in the endoplasmic reticulum. 17-beta-hydroxysteroid dehydrogenase (EC 1.1.1.51, 1.1.1.62), encoded by Hsd17b2 or Hsd17b12 or Hsd17b3.
- 2 udp-d-glucuronate + bilirubin cytosol → 2 udp c9h11n2o12p2 + bilirubin beta-diglucuronide in the endoplasmic reticulum. UDP-glucuronosyltransferase 1-10 precursor, microsomal (EC 2.4.1.95), encoded by LOC100755423.

Genes: LOC100751269, Hsd17b4, Hsd17b10, Hadha, Hadh, Hsd17b1, Hsd17b8, LOC100762147, Hsd17b2, Hsd17b7, Hsd17b12, Hsd17b11, Hsd17b3, LOC100755423